Exchange and demand reactions in Lactobacillus crispatus
Subsystem of Lactobacillus crispatus strain UMNLC25 (Tjmoutinho/Lactobacillus), a genome-scale metabolic model of Lactobacillus crispatus. It holds 91 reactions.

Boundary reactions, extracellular, both ways: H+; L-methionine R-oxide; Pb; Glycine; L-alanylglycine; ala-L-Thr-L; ala-L-glu-L; Salicin; Cd2+; GLUM; D-Fructose; Glycerol-3-phosphate; H2O; Cu2+; D-Mannitol; Cys-Gly; Maltose; Glycerol; Gly-Met; Phosphate; L-Methionine; Zn2+; ala-L-asp-L; Sucrose; Dulcose; Gly-Phe; D-Serine; L-Glutamate; GABA; L-Serine; D-Methionine; N-Acetyl-D-glucosamine; Gly-Cys; Ursin; XAN; Gly-Gln; Riboflavin; Amylotriose; Sorbitol; D-Alanine; Mg; L-Malate; Na+; D-Mannose; Gly-Tyr; fe3; Co2+; L-Methionine S-oxide; 2-Oxoglutarate; Hg2+; Ala-Leu; gly-asp-L; D-Glucose; TRHL; HYXN; gly-pro-L; Maltohexaose; Gly-Leu; O2; gly-glu-L; Ala-Gln; Uracil; L-Glutamine; met-L-ala-L; gly-asn-L; K+; Ala-His; Thiamin; CELB; CO2; Folate; Guanosine; CoA; Cl-; L-Valine; Heme; L-Tryptophan; L-Isoleucine; ocdca; L-Lysine; Putrescine; meso-2,6-Diaminopimelate; Menaquinone 7; Ca2+; Sulfate; Mn2+; NADP; L-Arginine; Cobinamide; Spermidine.
Boundary reactions, cytosol, both ways: Biomass.